One subsystem of EMBL GEMs Turicimonas muris YL45, a genome-scale metabolic model of Turicimonas muris YL45: 3 reactions and 1 gene.
The model file names no subsystems; reactions are grouped by the subsystem or pathway that their identifiers have in BiGG, VMH, KEGG or MetaCyc, so a group may be only a fragment of its pathway.

1. Dihydroneopterin aldolase
   Dihydroneopterin -> Glycolaldehyde + 2 Amino 4 hydroxy 6 hydroxymethyl 7 8 dihydropteridine  (cytosol)

2. Dihydropteroate synthase
   4-Aminobenzoate + 2 Amino 4 hydroxy 6 hydroxymethyl 7 8 dihydropteridine -> Dihydropteroate + H2O  (cytosol)
   Genes: folP [WP_066596051_1]

3. PABB, EC 2.6.1.85
   Chorismate + Ammonium -> 4-amino-4-deoxychorismate + H2O  (cytosol)

Subsystem: Folate biosynthesis